Pathway: Biosynthesis of secondary metabolites - Sphingomonas morindae (part 3 of 3)
KEGG pathway smor01110
Organism: Sphingomonas morindae (Prokaryotes > Bacteria > Alphaproteobacteria > Sphingomonas)
Projected from a reference pathway through KEGG orthologs, so not all of it need apply to this organism.
Only part of this genome's gene assignments is listed here.

## Further reactions
Phosphatidyl-N-methylethanolamine <=> Phosphatidyl-N-dimethylethanolamine. S-Adenosyl-L-methionine + Phosphatidyl-N-methylethanolamine <=> S-Adenosyl-L-homocysteine + Phosphatidyl-N-dimethylethanolamine (R03424, EC 2.1.1.71). Catalysed by phosphatidylethanolamine/phosphatidyl-N-methylethanolamine N-methyltransferase: LHA26_05785.
Phosphatidyl-N-dimethylethanolamine <=> Phosphatidylcholine. S-Adenosyl-L-methionine + Phosphatidyl-N-dimethylethanolamine <=> S-Adenosyl-L-homocysteine + Phosphatidylcholine (R01320, EC 2.1.1.71). Catalysed by phosphatidylethanolamine/phosphatidyl-N-methylethanolamine N-methyltransferase: LHA26_05785.
ADP <=> ATP. ATP + NDP <=> ADP + Nucleoside triphosphate (R00331, EC 2.7.4.6). Catalysed by nucleoside-diphosphate kinase: ndk (LHA26_01100).
L-Glutamate 5-semialdehyde <=> L-Glutamyl 5-phosphate. L-Glutamate 5-semialdehyde + Orthophosphate + NADP+ <=> L-Glutamyl 5-phosphate + NADPH + H+ (R03313, EC 1.2.1.41). Catalysed by glutamate-5-semialdehyde dehydrogenase: LHA26_03730.
N-Acetyl-L-glutamate 5-semialdehyde <=> N-Acetyl-L-glutamate 5-phosphate. N-Acetyl-L-glutamate 5-semialdehyde + Orthophosphate + NADP+ <=> N-Acetyl-L-glutamate 5-phosphate + NADPH + H+ (R03443, EC 1.2.1.38). Catalysed by N-acetyl-gamma-glutamyl-phosphate reductase: argC (LHA26_12385).
L-Ornithine <=> Putrescine. L-Ornithine <=> Putrescine + CO2 (R00670, EC 4.1.1.17). Catalysed by ornithine decarboxylase: LHA26_11195.
sn-Glycerol 3-phosphate <=> Glycerone phosphate. sn-Glycerol 3-phosphate + NAD+ <=> Glycerone phosphate + NADH + H+ (R00842, EC 1.1.1.94). Catalysed by glycerol-3-phosphate dehydrogenase (NAD(P)+): LHA26_07480.
sn-Glycerol 3-phosphate <=> Glycerone phosphate. sn-Glycerol 3-phosphate + NADP+ <=> Glycerone phosphate + NADPH + H+ (R00844, EC 1.1.1.94). Catalysed by glycerol-3-phosphate dehydrogenase (NAD(P)+): LHA26_07480.
sn-Glycerol 3-phosphate <=> 1-Acyl-sn-glycerol 3-phosphate. Acyl phosphate + sn-Glycerol 3-phosphate <=> 1-Acyl-sn-glycerol 3-phosphate + Orthophosphate (R12241, EC 2.3.1.275). Catalysed by acyl phosphate:glycerol-3-phosphate acyltransferase: plsY (LHA26_13555).
D-Ribulose 5-phosphate <=> D-Xylulose 5-phosphate (R01529, EC 5.1.3.1). Catalysed by ribulose-phosphate 3-epimerase: rpe (LHA26_07495).
2-Polyprenyl-6-methoxyphenol <=> 2-Polyprenyl-6-methoxy-1,4-benzoquinone. 2-Polyprenyl-6-methoxyphenol + Oxygen <=> 2-Polyprenyl-6-methoxy-1,4-benzoquinone + H2O (R08773, EC 1.14.13.-). Catalysed by 2-octaprenyl-6-methoxyphenol hydroxylase: LHA26_07610.
2-Polyprenyl-6-methoxy-1,4-benzoquinone <=> 2-Polyprenyl-3-methyl-6-methoxy-1,4-benzoquinone. 2-Polyprenyl-6-methoxy-1,4-benzoquinone + S-Adenosyl-L-methionine <=> 2-Polyprenyl-3-methyl-6-methoxy-1,4-benzoquinone + S-Adenosyl-L-homocysteine (R08774). Catalysed by demethylmenaquinone methyltransferase / 2-methoxy-6-polyprenyl-1,4-benzoquinol methylase: LHA26_09935.
2-Polyprenyl-3-methyl-6-methoxy-1,4-benzoquinone <=> 2-Polyprenyl-3-methyl-5-hydroxy-6-methoxy-1,4-benzoquinone. 2-Polyprenyl-3-methyl-6-methoxy-1,4-benzoquinone + Reduced acceptor + Oxygen <=> 2-Polyprenyl-3-methyl-5-hydroxy-6-methoxy-1,4-benzoquinone + Acceptor + H2O (R08775, EC 1.14.13.-). Catalysed by 3-demethoxyubiquinol 3-hydroxylase: LHA26_12140.
D-Fructose 1,6-bisphosphate <=> Glycerone phosphate + D-Glyceraldehyde 3-phosphate (R01068, EC 4.1.2.13). Catalysed by fructose-bisphosphate aldolase, class I: LHA26_02675.
D-Glyceraldehyde 3-phosphate <=> Glycerone phosphate (R01015, EC 5.3.1.1). Catalysed by triosephosphate isomerase (TIM): tpiA (LHA26_10650).
D-Glyceraldehyde 3-phosphate <=> 3-Phospho-D-glyceroyl phosphate. D-Glyceraldehyde 3-phosphate + Orthophosphate + NAD+ <=> 3-Phospho-D-glyceroyl phosphate + NADH + H+ (R01061, EC 1.2.1.12). Catalysed by glyceraldehyde 3-phosphate dehydrogenase (phosphorylating): gap (LHA26_04285).
D-Glyceraldehyde 3-phosphate + D-Fructose 6-phosphate <=> D-Erythrose 4-phosphate + D-Xylulose 5-phosphate. D-Fructose 6-phosphate + D-Glyceraldehyde 3-phosphate <=> D-Erythrose 4-phosphate + D-Xylulose 5-phosphate (R01067, EC 2.2.1.1). Catalysed by transketolase: tkt (LHA26_14140).
D-Glyceraldehyde 3-phosphate + Sedoheptulose 7-phosphate <=> D-Xylulose 5-phosphate + D-Ribose 5-phosphate. Sedoheptulose 7-phosphate + D-Glyceraldehyde 3-phosphate <=> D-Ribose 5-phosphate + D-Xylulose 5-phosphate (R01641, EC 2.2.1.1). Catalysed by transketolase: tkt.
D-Ribose 5-phosphate <=> 5-Phospho-alpha-D-ribose 1-diphosphate. ATP + D-Ribose 5-phosphate <=> AMP + 5-Phospho-alpha-D-ribose 1-diphosphate (R01049, EC 2.7.6.1). Catalysed by ribose-phosphate pyrophosphokinase: LHA26_02420.
D-Ribose 5-phosphate <=> D-Ribulose 5-phosphate (R01056, EC 5.3.1.6). Catalysed by ribose 5-phosphate isomerase A: rpiA (LHA26_14145); ribose 5-phosphate isomerase B: rpiB (LHA26_13530).
D-Glyceraldehyde 3-phosphate + Sedoheptulose 7-phosphate <=> D-Erythrose 4-phosphate + D-Fructose 6-phosphate. Sedoheptulose 7-phosphate + D-Glyceraldehyde 3-phosphate <=> D-Erythrose 4-phosphate + D-Fructose 6-phosphate (R08575, EC 2.2.1.2). Catalysed by transaldolase / glucose-6-phosphate isomerase: LHA26_14135.
D-Fructose 6-phosphate <=> D-Fructose 1,6-bisphosphate. D-Fructose 1,6-bisphosphate + H2O <=> D-Fructose 6-phosphate + Orthophosphate (R00762, EC 3.1.3.11). Catalysed by fructose-1,6-bisphosphatase I: LHA26_18745.
2-Oxoadipate <=> Glutaryl-CoA. 2-Oxoadipate + CoA + NAD+ <=> Glutaryl-CoA + CO2 + NADH + H+ (R01933, EC 1.2.1.-). Catalysed by dihydrolipoyl dehydrogenase: LHA26_02010, lpdA; 2-oxoglutarate dehydrogenase E2 component (dihydrolipoamide succinyltransferase): odhB.
Glutaryl-CoA <=> Crotonoyl-CoA. Glutaryl-CoA + Electron-transferring flavoprotein <=> Crotonoyl-CoA + Reduced electron-transferring flavoprotein + CO2 (R02488, EC 1.3.8.6). Catalysed by glutaryl-CoA dehydrogenase: LHA26_08190.
Indole <=> L-Tryptophan. L-Serine + Indole <=> L-Tryptophan + H2O (R00674, EC 4.2.1.20). Catalysed by tryptophan synthase alpha chain: trpA; tryptophan synthase beta chain: trpB.
Agmatine <=> N-Carbamoylputrescine. Agmatine + H2O <=> N-Carbamoylputrescine + Ammonia (R01416, EC 3.5.3.12). Catalysed by agmatine deiminase: LHA26_13500.
Propanoyl-CoA <=> (S)-Methylmalonyl-CoA. ATP + Propanoyl-CoA + HCO3- <=> ADP + Orthophosphate + (S)-Methylmalonyl-CoA (R01859, EC 6.4.1.3). Catalysed by propionyl-CoA carboxylase alpha subunit: LHA26_00215; propionyl-CoA carboxylase beta subunit: LHA26_00240.
Prephenate <=> 3-(4-Hydroxyphenyl)pyruvate. Prephenate + NAD+ <=> 3-(4-Hydroxyphenyl)pyruvate + CO2 + NADH + H+ (R01728, EC 1.3.1.12). Catalysed by cyclohexadieny/prephenate dehydrogenase: LHA26_13170.
Isocitrate <=> Oxalosuccinate. Isocitrate + NADP+ <=> Oxalosuccinate + NADPH + H+ (R01899, EC 1.1.1.42). Catalysed by isocitrate dehydrogenase: LHA26_14540.
Oxalosuccinate <=> 2-Oxoglutarate. Oxalosuccinate <=> 2-Oxoglutarate + CO2 (R00268, EC 1.1.1.42). Catalysed by isocitrate dehydrogenase: LHA26_14540.
(S)-Malate <=> Fumarate. (S)-Malate <=> Fumarate + H2O (R01082, EC 4.2.1.2). Catalysed by fumarate hydratase, class I: LHA26_14020; fumarate hydratase, class II: fumC (LHA26_05415), fumC (LHA26_06565).
D-Glucose 1-phosphate <=> alpha-D-Glucose 6-phosphate (R00959, EC 5.4.2.2). Catalysed by phosphoglucomutase: LHA26_02040.
alpha-D-Glucose 6-phosphate <=> beta-D-Glucose 6-phosphate (R02739, EC 5.3.1.9). Catalysed by transaldolase / glucose-6-phosphate isomerase: LHA26_14135.
beta-D-Glucose 6-phosphate <=> D-Glucono-1,5-lactone 6-phosphate. beta-D-Glucose 6-phosphate + NADP+ <=> D-Glucono-1,5-lactone 6-phosphate + NADPH + H+ (R02736, EC 1.1.1.363, 1.1.1.49). Catalysed by glucose-6-phosphate 1-dehydrogenase: zwf (LHA26_04910), zwf (LHA26_08105), zwf (LHA26_10175), zwf (LHA26_14125).
D-Glucono-1,5-lactone 6-phosphate <=> 6-Phospho-D-gluconate. D-Glucono-1,5-lactone 6-phosphate + H2O <=> 6-Phospho-D-gluconate (R02035, EC 3.1.1.31). Catalysed by 6-phosphogluconolactonase: pgl (LHA26_08100).
6-Phospho-D-gluconate <=> D-Ribulose 5-phosphate. 6-Phospho-D-gluconate + NADP+ <=> D-Ribulose 5-phosphate + CO2 + NADPH + H+ (R01528, EC 1.1.1.44). Catalysed by 6-phosphogluconate dehydrogenase: gnd (LHA26_14130).
6-Phospho-D-gluconate <=> D-Ribulose 5-phosphate. 6-Phospho-D-gluconate + NAD+ <=> D-Ribulose 5-phosphate + CO2 + NADH + H+ (R10221, EC 1.1.1.343). Catalysed by 6-phosphogluconate dehydrogenase: gnd.
beta-D-Glucose 6-phosphate <=> D-Glucono-1,5-lactone 6-phosphate. beta-D-Glucose 6-phosphate + NAD+ <=> D-Glucono-1,5-lactone 6-phosphate + NADH + H+ (R10907, EC 1.1.1.363). Catalysed by glucose-6-phosphate 1-dehydrogenase: zwf.
alpha-D-Glucose 6-phosphate <=> beta-D-Fructose 6-phosphate (R02740, EC 5.3.1.9). Catalysed by transaldolase / glucose-6-phosphate isomerase: LHA26_14135.
alpha-D-Glucose 6-phosphate <=> D-Fructose 6-phosphate (R13199, EC 5.3.1.9). Catalysed by transaldolase / glucose-6-phosphate isomerase: LHA26_14135.
D-Glucose 1-phosphate <=> D-Glucose 6-phosphate (R08639, EC 5.4.2.2). Catalysed by phosphoglucomutase: LHA26_02040.
D-Glucono-1,5-lactone <=> D-Gluconic acid. D-Glucono-1,5-lactone + H2O <=> D-Gluconic acid (R01519, EC 3.1.1.17). Catalysed by gluconolactonase: LHA26_18650.
D-Gluconic acid <=> 6-Phospho-D-gluconate. ATP + D-Gluconic acid <=> ADP + 6-Phospho-D-gluconate (R01737, EC 2.7.1.12). Catalysed by gluconokinase: LHA26_11705.
D-Glucose 6-phosphate <=> D-Fructose 6-phosphate (R00771, EC 5.3.1.9). Catalysed by transaldolase / glucose-6-phosphate isomerase: LHA26_14135.
D-Glucose 6-phosphate <=> 1D-myo-Inositol 3-phosphate (R07324, EC 5.5.1.4). Catalysed by myo-inositol-1-phosphate synthase: LHA26_05095.
1D-myo-Inositol 3-phosphate <=> myo-Inositol. 1D-myo-Inositol 3-phosphate + H2O <=> myo-Inositol + Orthophosphate (R01187, EC 3.1.3.25). Catalysed by myo-inositol-1(or 4)-monophosphatase: LHA26_09965, LHA26_10475.
Starch <=> D-Glucose 1-phosphate. Starch + Orthophosphate <=> Amylose + D-Glucose 1-phosphate (R02111, EC 2.4.1.1). Catalysed by glycogen phosphorylase: LHA26_01350; 4-alpha-glucanotransferase: malQ (LHA26_10090).
Starch <=> Maltose + Dextrin. Starch <=> Dextrin + Maltose (R02112, EC 3.2.1.1). Catalysed by maltose alpha-D-glucosyltransferase / alpha-amylase: treS (LHA26_06250).
Maltodextrin <=> Maltose. Maltodextrin + H2O <=> Maltose (R11262, EC 3.2.1.1). Catalysed by maltose alpha-D-glucosyltransferase / alpha-amylase: treS.
alpha,alpha-Trehalose <=> D-Glucose. alpha,alpha-Trehalose + H2O <=> 2 D-Glucose (R00010, EC 3.2.1.28). Catalysed by alpha,alpha-trehalase: treF (LHA26_06340), treF (LHA26_17100).
L-Homoserine <=> O-Succinyl-L-homoserine. Succinyl-CoA + L-Homoserine <=> CoA + O-Succinyl-L-homoserine (R01777, EC 2.3.1.46). Catalysed by homoserine O-acetyltransferase/O-succinyltransferase: LHA26_04940.
Succinate <=> Succinyl-CoA. ATP + Succinate + CoA <=> ADP + Orthophosphate + Succinyl-CoA (R00405, EC 6.2.1.5). Catalysed by succinyl-CoA synthetase alpha subunit: sucD (LHA26_03775); succinyl-CoA synthetase beta subunit: sucC (LHA26_07885).
Succinate <=> Fumarate. Quinone + Succinate <=> Hydroquinone + Fumarate (R02164, EC 1.3.5.1). Catalysed by succinate dehydrogenase flavoprotein subunit: sdhA (LHA26_03805); succinate dehydrogenase iron-sulfur subunit: LHA26_03800; succinate dehydrogenase membrane anchor subunit: sdhD (LHA26_03810).
L-Threonine <=> Glycine. L-Threonine <=> Glycine + Acetaldehyde (R00751, EC 4.1.2.48). Catalysed by threonine aldolase: LHA26_10170, LHA26_18700.
L-Threonine <=> 2-Oxobutanoate. L-Threonine <=> 2-Oxobutanoate + Ammonia (R00996, EC 4.3.1.19). Catalysed by threonine dehydratase: LHA26_07955, LHA26_12030, LHA26_17600.
Links Echinenone and 3'-Hydroxyechinenone. Echinenone + 2 Reduced ferredoxin + H+ + Oxygen <=> 3'-Hydroxyechinenone + 2 Oxidized ferredoxin + H2O (R07561, EC 1.14.15.24). Catalysed by beta-carotene 3-hydroxylase: LHA26_07890.
Links 3'-Hydroxyechinenone and Adonixanthin. 3'-Hydroxyechinenone + 2 Reduced ferredoxin + H+ + Oxygen <=> Adonixanthin + 2 Oxidized ferredoxin + H2O (R07569, EC 1.14.15.24). Catalysed by beta-carotene 3-hydroxylase: LHA26_07890.
Echinenone <=> 3-Hydroxyechinenone. Echinenone + 2 Reduced ferredoxin + H+ + Oxygen <=> 3-Hydroxyechinenone + 2 Oxidized ferredoxin + H2O (R07562, EC 1.14.15.24). Catalysed by beta-carotene 3-hydroxylase: LHA26_07890.
3-Hydroxyechinenone <=> Adonixanthin. 3-Hydroxyechinenone + 2 Reduced ferredoxin + H+ + Oxygen <=> Adonixanthin + 2 Oxidized ferredoxin + H2O (R07570, EC 1.14.15.24). Catalysed by beta-carotene 3-hydroxylase: LHA26_07890.
Penicillin <=> Penicilloic acid. Penicillin + H2O <=> Penicilloic acid (R06363, EC 3.5.2.6). Catalysed by beta-lactamase class A: bla (LHA26_01360).
Fe-coproporphyrin III <=> Coproporphyrin III. Fe-coproporphyrin III + 2 H+ <=> Coproporphyrin III + Fe2+ (R11329, EC 4.99.1.9). Catalysed by protoporphyrin/coproporphyrin ferrochelatase: hemH.
Aminofructose 6-phosphate <=> Iminoerythrose 4-phosphate. Aminofructose 6-phosphate + D-Ribose 5-phosphate <=> Iminoerythrose 4-phosphate + Sedoheptulose 7-phosphate (R06590, EC 2.2.1.1). Catalysed by transketolase: tkt.
AMP <=> ADP. ATP + AMP <=> 2 ADP (R00127, EC 2.7.4.3). Catalysed by adenylate kinase: LHA26_11100.
IMP <=> 1-(5'-Phosphoribosyl)-5-formamido-4-imidazolecarboxamide. IMP + H2O <=> 1-(5'-Phosphoribosyl)-5-formamido-4-imidazolecarboxamide (R01127, EC 3.5.4.10). Catalysed by phosphoribosylaminoimidazolecarboxamide formyltransferase / IMP cyclohydrolase: purH (LHA26_07505).
IMP <=> Xanthosine 5'-phosphate. IMP + NAD+ + H2O <=> Xanthosine 5'-phosphate + NADH + H+ (R01130, EC 1.1.1.205). Catalysed by IMP dehydrogenase: guaB (LHA26_01375).
L-Asparagine <=> L-Aspartate. L-Asparagine + H2O <=> L-Aspartate + Ammonia (R00485, EC 3.5.1.1). Catalysed by L-asparaginase / beta-aspartyl-peptidase: LHA26_06790.
Sulfate <=> Adenylyl sulfate. ATP + Sulfate <=> Diphosphate + Adenylyl sulfate (R00529, EC 2.7.7.4). Catalysed by bifunctional enzyme CysN/CysC: cysN (LHA26_11610); sulfate adenylyltransferase subunit 2: cysD (LHA26_11615).
L-Asparagine <=> L-Aspartate. ATP + L-Aspartate + L-Glutamine + H2O <=> AMP + Diphosphate + L-Asparagine + L-Glutamate (R00578, EC 6.3.5.4). Catalysed by asparagine synthase (glutamine-hydrolysing): LHA26_12540.
Ethanol <=> Acetaldehyde. Ethanol + NADP+ <=> Acetaldehyde + NADPH + H+ (R00746, EC 1.1.1.2). Catalysed by alcohol dehydrogenase (NADP+): LHA26_17280.
Ethanol <=> Acetaldehyde. Ethanol + NAD+ <=> Acetaldehyde + NADH + H+ (R00754, EC 1.1.1.1). Catalysed by S-(hydroxymethyl)glutathione dehydrogenase / alcohol dehydrogenase: LHA26_05825.
5-Phosphoribosylamine <=> 5-Phospho-alpha-D-ribose 1-diphosphate. 5-Phosphoribosylamine + Diphosphate + L-Glutamate <=> L-Glutamine + 5-Phospho-alpha-D-ribose 1-diphosphate + H2O (R01072, EC 2.4.2.14). Catalysed by amidophosphoribosyltransferase: purF (LHA26_12765).
L-Leucine <=> 4-Methyl-2-oxopentanoate. L-Leucine + H2O + NAD+ <=> 4-Methyl-2-oxopentanoate + Ammonia + NADH + H+ (R01088, EC 1.4.1.9). Catalysed by leucine dehydrogenase: LHA26_14470.
L-Leucine <=> 4-Methyl-2-oxopentanoate. L-Leucine + 2-Oxoglutarate <=> 4-Methyl-2-oxopentanoate + L-Glutamate (R01090, EC 2.6.1.42). Catalysed by branched-chain amino acid aminotransferase: LHA26_10305.
alpha-D-Glucose <=> beta-D-Glucose (R01602, EC 5.1.3.3). Catalysed by aldose 1-epimerase: LHA26_11350, LHA26_17555, LHA26_17665.
Apo-[acyl-carrier protein] <=> Acyl-carrier protein. CoA + Apo-[acyl-carrier protein] <=> Adenosine 3',5'-bisphosphate + Acyl-carrier protein (R01625, EC 2.7.8.7). Catalysed by holo-[acyl-carrier protein] synthase: LHA26_03560, acpS (LHA26_10835).
N-Acetylornithine <=> N-Acetyl-L-glutamate 5-semialdehyde. N-Acetylornithine + 2-Oxoglutarate <=> N-Acetyl-L-glutamate 5-semialdehyde + L-Glutamate (R02283, EC 2.6.1.11). Catalysed by acetylornithine/N-succinyldiaminopimelate aminotransferase: LHA26_13200.
Prunasin <=> Mandelonitrile. Prunasin + H2O <=> Mandelonitrile + D-Glucose (R02558, EC 3.2.1.21). Catalysed by beta-glucosidase: LHA26_01780, LHA26_02690, LHA26_11575, LHA26_15900, LHA26_15940, LHA26_17070.
Prunasin <=> Amygdalin. Prunasin + D-Glucose <=> Amygdalin + H2O (R02985, EC 3.2.1.21). Catalysed by beta-glucosidase: LHA26_01780, LHA26_02690, LHA26_11575, LHA26_15900, LHA26_15940, LHA26_17070.
(S)-3-Hydroxybutanoyl-CoA <=> Crotonoyl-CoA. (S)-3-Hydroxybutanoyl-CoA <=> Crotonoyl-CoA + H2O (R03026, EC 4.2.1.17). Catalysed by enoyl-CoA hydratase: LHA26_10910.
Links (S)-2-Methylbutanoyl-CoA and CoA. (S)-2-Methylbutanoyl-CoA + Enzyme N6-(dihydrolipoyl)lysine <=> CoA + [Dihydrolipoyllysine-residue (2-methylpropanoyl)transferase] S-(2-methylbutanoyl)dihydrolipoyllysine (R03174, EC 2.3.1.168). Catalysed by 2-oxoisovalerate dehydrogenase E2 component (dihydrolipoyl transacylase): LHA26_14100.
5-Phosphoribosylamine <=> 5'-Phosphoribosylglycinamide. ATP + 5-Phosphoribosylamine + Glycine <=> ADP + Orthophosphate + 5'-Phosphoribosylglycinamide (R04144, EC 6.3.4.13). Catalysed by phosphoribosylamine---glycine ligase: purD (LHA26_02275).
5'-Phosphoribosylglycinamide <=> 5'-Phosphoribosyl-N-formylglycinamide. 10-Formyltetrahydrofolate + 5'-Phosphoribosylglycinamide <=> Tetrahydrofolate + 5'-Phosphoribosyl-N-formylglycinamide (R04325, EC 2.1.2.2). Catalysed by phosphoribosylglycinamide formyltransferase 1: purN (LHA26_12685).
5'-Phosphoribosyl-N-formylglycinamide <=> 2-(Formamido)-N1-(5'-phosphoribosyl)acetamidine. ATP + 5'-Phosphoribosyl-N-formylglycinamide + L-Glutamine + H2O <=> ADP + Orthophosphate + 2-(Formamido)-N1-(5'-phosphoribosyl)acetamidine + L-Glutamate (R04463, EC 6.3.5.3). Catalysed by phosphoribosylformylglycinamidine synthase subunit PurS: purS (LHA26_02625); phosphoribosylformylglycinamidine synthase subunit PurQ / glutaminase: purQ; phosphoribosylformylglycinamidine synthase subunit PurL: purL (LHA26_04000).
2-(Formamido)-N1-(5'-phosphoribosyl)acetamidine <=> Aminoimidazole ribotide. ATP + 2-(Formamido)-N1-(5'-phosphoribosyl)acetamidine <=> ADP + Orthophosphate + Aminoimidazole ribotide (R04208, EC 6.3.3.1). Catalysed by phosphoribosylformylglycinamidine cyclo-ligase: purM (LHA26_12690).
Aminoimidazole ribotide <=> 5-Carboxyamino-1-(5-phospho-D-ribosyl)imidazole. ATP + Aminoimidazole ribotide + HCO3- <=> ADP + Orthophosphate + 5-Carboxyamino-1-(5-phospho-D-ribosyl)imidazole (R07404, EC 6.3.4.18). Catalysed by 5-(carboxyamino)imidazole ribonucleotide synthase: LHA26_02220.
5-Carboxyamino-1-(5-phospho-D-ribosyl)imidazole <=> 1-(5-Phospho-D-ribosyl)-5-amino-4-imidazolecarboxylate (R07405, EC 5.4.99.18). Catalysed by 5-(carboxyamino)imidazole ribonucleotide mutase: purE (LHA26_02215).
1-(5-Phospho-D-ribosyl)-5-amino-4-imidazolecarboxylate <=> 1-(5'-Phosphoribosyl)-5-amino-4-(N-succinocarboxamide)-imidazole. ATP + 1-(5-Phospho-D-ribosyl)-5-amino-4-imidazolecarboxylate + L-Aspartate <=> ADP + Orthophosphate + 1-(5'-Phosphoribosyl)-5-amino-4-(N-succinocarboxamide)-imidazole (R04591, EC 6.3.2.6). Catalysed by phosphoribosylaminoimidazole-succinocarboxamide synthase: LHA26_02615.
1-(5'-Phosphoribosyl)-5-amino-4-(N-succinocarboxamide)-imidazole <=> 1-(5'-Phosphoribosyl)-5-amino-4-imidazolecarboxamide. 1-(5'-Phosphoribosyl)-5-amino-4-(N-succinocarboxamide)-imidazole <=> Fumarate + 1-(5'-Phosphoribosyl)-5-amino-4-imidazolecarboxamide (R04559, EC 4.3.2.2). Catalysed by adenylosuccinate lyase: purB (LHA26_05030).
1-(5'-Phosphoribosyl)-5-amino-4-imidazolecarboxamide <=> 1-(5'-Phosphoribosyl)-5-formamido-4-imidazolecarboxamide. 10-Formyltetrahydrofolate + 1-(5'-Phosphoribosyl)-5-amino-4-imidazolecarboxamide <=> Tetrahydrofolate + 1-(5'-Phosphoribosyl)-5-formamido-4-imidazolecarboxamide (R04560, EC 2.1.2.3). Catalysed by phosphoribosylaminoimidazolecarboxamide formyltransferase / IMP cyclohydrolase: purH.
5'-Phosphoribosylglycinamide <=> 5'-Phosphoribosyl-N-formylglycinamide. Formate + ATP + 5'-Phosphoribosylglycinamide <=> ADP + Orthophosphate + 5'-Phosphoribosyl-N-formylglycinamide (R06974, EC 6.3.1.21). Catalysed by phosphoribosylglycinamide formyltransferase 2: purT (LHA26_16050).
(2S,3S)-3-Hydroxy-2-methylbutanoyl-CoA <=> 2-Methylbut-2-enoyl-CoA. (2S,3S)-3-Hydroxy-2-methylbutanoyl-CoA <=> 2-Methylbut-2-enoyl-CoA + H2O (R04204, EC 4.2.1.17). Catalysed by enoyl-CoA hydratase: LHA26_10910.
2-Octaprenyl-6-methoxy-1,4-benzoquinone <=> 2-Octaprenyl-3-methyl-6-methoxy-1,4-benzoquinone. 2-Octaprenyl-6-methoxy-1,4-benzoquinone + S-Adenosyl-L-methionine <=> 2-Octaprenyl-3-methyl-6-methoxy-1,4-benzoquinone + S-Adenosyl-L-homocysteine (R04990). Catalysed by demethylmenaquinone methyltransferase / 2-methoxy-6-polyprenyl-1,4-benzoquinol methylase: LHA26_09935.
2-Octaprenyl-3-methyl-5-hydroxy-6-methoxy-1,4-benzoquinone <=> Ubiquinone-8. 2-Octaprenyl-3-methyl-5-hydroxy-6-methoxy-1,4-benzoquinone + S-Adenosyl-L-methionine <=> Ubiquinone-8 + S-Adenosyl-L-homocysteine (R05614, EC 2.1.1.64). Catalysed by 2-polyprenyl-6-hydroxyphenyl methylase / 3-demethylubiquinone-9 3-methyltransferase: ubiG.
Diplopterol <=> Squalene. Squalene + H2O <=> Diplopterol (R07323, EC 4.2.1.129). Catalysed by squalene-hopene/tetraprenyl-beta-curcumene cyclase: shc (LHA26_10020).
dTDP-6-deoxy-beta-L-talose <=> dTDP-L-rhamnose (R10279, EC 5.1.3.25). Catalysed by dTDP-L-rhamnose 4-epimerase: LHA26_05115.
UDP-glucose <=> D-Glucose 1-phosphate. UTP + D-Glucose 1-phosphate <=> Diphosphate + UDP-glucose (R00289, EC 2.7.7.9). Catalysed by UTP--glucose-1-phosphate uridylyltransferase: galU (LHA26_07835).
D-Fructose <=> D-Fructose 6-phosphate. ATP + D-Fructose <=> ADP + D-Fructose 6-phosphate (R00760, EC 2.7.1.4). Catalysed by fructokinase: LHA26_01185, LHA26_14185.
Sucrose <=> D-Fructose. Sucrose + H2O <=> D-Fructose + D-Glucose (R00801, EC 3.2.1.20). Catalysed by alpha-glucosidase: LHA26_08820, LHA26_17850.
UDP-glucose <=> alpha,alpha'-Trehalose 6-phosphate. UDP-glucose + alpha-D-Glucose 6-phosphate <=> UDP + alpha,alpha'-Trehalose 6-phosphate (R02737, EC 2.4.1.15). Catalysed by trehalose 6-phosphate synthase: LHA26_06085.
alpha,alpha'-Trehalose 6-phosphate <=> alpha,alpha-Trehalose. alpha,alpha'-Trehalose 6-phosphate + H2O <=> alpha,alpha-Trehalose + Orthophosphate (R02778, EC 3.1.3.12). Catalysed by trehalose 6-phosphate phosphatase: otsB (LHA26_06080).
(S)-3-Methyl-2-oxopentanoic acid + Enzyme N6-(lipoyl)lysine <=> [Dihydrolipoyllysine-residue (2-methylpropanoyl)transferase] S-(2-methylbutanoyl)dihydrolipoyllysine + CO2 (R04225, EC 1.2.4.4). Catalysed by 2-oxoisovalerate dehydrogenase E1 component subunit alpha: LHA26_14090; 2-oxoisovalerate dehydrogenase E1 component subunit beta: LHA26_14095.
Prephytoene diphosphate <=> all-trans-Phytoene + Diphosphate (R07270, EC 2.5.1.32). Catalysed by 15-cis-phytoene synthase: LHA26_07905.
Enzyme N6-(dihydrolipoyl)lysine + NAD+ <=> Enzyme N6-(lipoyl)lysine + NADH + H+ (R07618, EC 1.8.1.4). Catalysed by dihydrolipoyl dehydrogenase: LHA26_02010, lpdA.

## Other genes on the map
ppdK (LHA26_13320): pyruvate, phosphate dikinase [K01006; EC 2.7.9.1]
plsX (LHA26_06755): phosphate acyltransferase PlsX [K03621; EC 2.3.1.274]
aguB (LHA26_13495): N-carbamoylputrescine amidase [K12251; EC 3.5.1.53]

## Modules complete in this genome
Valine/isoleucine biosynthesis, pyruvate => valine / 2-oxobutanoate => isoleucine (M00019)
Cysteine biosynthesis, serine => cysteine (M00021)
Shikimate pathway, phosphoenolpyruvate + erythrose-4P => chorismate (M00022)
Tryptophan biosynthesis, chorismate => tryptophan (M00023)
Glyoxylate cycle (M00012)
Threonine biosynthesis, aspartate => homoserine => threonine (M00018)
Lycopene biosynthesis, geranylgeranyl-PP => lycopene (M00097)
Trehalose biosynthesis, D-glucose-1P => trehalose (M00565)
Leucine biosynthesis, 2-oxoisovalerate => 2-oxoisocaproate (M00432)

## Related pathways
Glycolysis / Gluconeogenesis; Citrate cycle (TCA cycle); Pentose phosphate pathway; Ascorbate and aldarate metabolism; Mycolic acid biosynthesis; Ubiquinone and other terpenoid-quinone biosynthesis; Arginine biosynthesis; Purine metabolism; Alanine, aspartate and glutamate metabolism; Glycine, serine and threonine metabolism; Monobactam biosynthesis; Cysteine and methionine metabolism; Valine, leucine and isoleucine degradation; Valine, leucine and isoleucine biosynthesis; Lysine biosynthesis; Carbapenem biosynthesis; Histidine metabolism; Tryptophan metabolism; Phenylalanine, tyrosine and tryptophan biosynthesis; Novobiocin biosynthesis; Phenazine biosynthesis; Cyanoamino acid metabolism; Starch and sucrose metabolism; Streptomycin biosynthesis; Polyketide sugar unit biosynthesis; Acarbose and validamycin biosynthesis; Glycerolipid metabolism; Glycerophospholipid metabolism; alpha-Linolenic acid metabolism; Glyoxylate and dicarboxylate metabolism; Butanoate metabolism; Riboflavin metabolism; Pantothenate and CoA biosynthesis; Porphyrin metabolism; Terpenoid backbone biosynthesis; Carotenoid biosynthesis; Sesquiterpenoid and triterpenoid biosynthesis; Biosynthesis of various plant secondary metabolites; Biosynthesis of type II polyketide products
